v4.1.2 (Halion1/dFBA-Y.lipo): RNA degradation
Organism: Yarrowia lipolytica
3 reactions and 2 genes.

- 2-phospho-D-glyceric acid <-> H2O + phosphoenolpyruvate in the cytoplasm. enolase (EC 4.2.1.11), encoded by YALI0F16819g. PMID 7520111. Reaction included due to orthology and bidirectional BLAST with S. cerevisiae gene, added by getModelFromHomology
- ATP + D-fructose 6-phosphate -> ADP + D-fructose 1,6-bisphosphate + H+ in the cytoplasm. phosphofructokinase (EC 2.7.1.11), encoded by YALI0D16357g and YALI0D16357g. PMID 3007939. Reaction included due to bidirectional BLAST with S. cerevisiae gene, added by getModelFromHomology
- ATP + sedoheptulose 7-phosphate -> ADP + H+ + sedoheptulose 1,7-bisphosphate in the cytoplasm. phosphofructokinase (s7p) (EC 2.7.1.11), encoded by YALI0D16357g and YALI0D16357g. Reaction included due to bidirectional BLAST with S. cerevisiae gene, added by getModelFromHomology

Genes: YALI0F16819g, YALI0D16357g